One subsystem of SRR9274694.asm1 (Gibbons-Lab/2021_microbiome_course_data), a genome-scale metabolic model of an organism or community that the file does not name: 55 reactions and 25 genes.
The model file names no subsystems; reactions are grouped by the subsystem or pathway that their identifiers have in BiGG, VMH, KEGG or MetaCyc, so a group may be only a fragment of its pathway.

- (S)-2-Acetolactate => 2-Oxo-3-hydroxyisovalerate in the cytosol. 2-Acetolactate methylmutase, encoded by k141_1916_12.
- (R)-2,3-Dihydroxy-3-methylbutanoate + NADP+ <=> 2-Oxo-3-hydroxyisovalerate + H+ + NADPH in the cytosol. (R)-2,3-Dihydroxy-3-methylbutanoate:NADP+ oxidoreductase, encoded by k141_1916_12.
- 2 methylbutyraldehyde + H2O + NAD+ <=> 2 methyl butanoic acid + 2 H+ + NADH in the cytosol. 2 methylbutanal dehydrogenase acid forming, no gene assigned.
- (S)-2-Acetolactate + Thiamine diphosphate <=> Hydroxy ethyl Thiamin diphosphate + Pyruvate in the cytosol. Acetolactate synthase (EC 2.2.1.6), encoded by k141_1916_15.
- O-Acetyl-L-serine + Reduced thioredoxin + Thiosulfate => Acetate + L-Cysteine + Sulfite + Oxidized thioredoxin + H+ in the cytosol. O3-Acetyl-L-serine acetate-lyase (adding hydrogen sulfide), encoded by k141_1714_33.
- 2-Oxoglutarate + L-Cysteine => L-Glutamate + Mercaptopyruvate in the cytosol. Aspartate transaminase, encoded by k141_1650_89.
- Ala L glu L + H2O <=> L-Alanine + L-Glutamate in the cytosol. Aminopeptidase, encoded by k141_2530_23.
- L-Alanine + H2O + NAD+ => H+ + NADH + Ammonium + Pyruvate in the cytosol. L-alanine dehydrogenase (EC 1.4.1.1), encoded by k141_97_3. Rhea 18405, 18406; KEGG R00396; MetaNetX MNXR95687.
- Ala-Gln + H2O <=> L-Alanine + L-Glutamine in the cytosol. Aminopeptidase, encoded by k141_2530_23.
- Ala L asp L + H2O <=> L-Alanine + L-Aspartate in the cytosol. Aminopeptidase, encoded by k141_2530_23.
- H2O + H+ + Met L ala L C8H16N2O3S <=> L-Alanine + L-Methionine in the cytosol. Aminopeptidase, encoded by k141_2530_23.
- Ala-L-Thr-L + H2O <=> L-Alanine + L-Threonine in the cytosol. Aminopeptidase, encoded by k141_2530_23.
- L-alanylglycine + H2O <=> L-Alanine + Glycine in the cytosol. Aminopeptidase, encoded by k141_2530_23.
- Ala-Leu + H2O <=> L-Alanine + L-Leucine in the cytosol. Aminopeptidase, encoded by k141_2530_23.
- Ala-His + H2O <=> L-Alanine + L-Histidine in the cytosol. Aminopeptidase, encoded by k141_2530_23.
- Gly-Leu + H2O <=> Glycine + L-Leucine + H+ in the cytosol. Gly-Leu aminopeptidase, encoded by k141_2530_23.
- Gly asn L + H2O <=> L-Asparagine + Glycine in the cytosol. Aminopeptidase, encoded by k141_2530_23.
- Gly asp L + H2O <=> L-Aspartate + Glycine in the cytosol. Aminopeptidase, encoded by k141_2530_23.
- L-Aspartate + ATP + L-Citrulline => AMP + N(omega)-(L-Arginino)succinate + Diphosphate + H+ in the cytosol. Argininosuccinate synthase, reversible, encoded by k141_2793_21.
- L-Arogenate + Oxaloacetate <=> L-Aspartate + Prephenate + H+ in the cytosol. L-Aspartate 2-oxoglutarate aminotransferase, encoded by k141_1916_48.
- Gly-Gln + H2O <=> L-Glutamine + Glycine in the cytosol. Aminopeptidase, encoded by k141_2530_23.
- 2 ATP + L-Glutamine + H2O + Bicarbonate => 2 ADP + Carbamoyl phosphate + L-Glutamate + 2 H+ + Phosphate in the cytosol. Carbamoyl-phosphate synthase (glutamine-hydrolysing), encoded by k141_2782_92 and k141_2782_93.
- Gly glu L + H2O <=> L-Glutamate + Glycine in the cytosol. Aminopeptidase, encoded by k141_2530_23.
- Gly-Met + H2O <=> Glycine + L-Methionine in the cytosol. Aminopeptidase, encoded by k141_2530_23.
- Gly-Cys + H2O <=> L-Cysteine + Glycine + H+ in the cytosol. Gly-Cys aminopeptidase, encoded by k141_2530_23.
- Gly-Phe + H2O <=> Glycine + L-Phenylalanine + H+ in the cytosol. Gly-Phe aminopeptidase, encoded by k141_2530_23.
- Gly-Tyr + H2O <=> Glycine + L-Tyrosine + H+ in the cytosol. Gly-Try aminopeptidase, encoded by k141_2530_23.
- O-Phospho-L-serine + L-Threonine => L-Serine + L-Threonine O-3-phosphate in the cytosol. Threonine phosphotransferase, no gene assigned. MetaNetX MNXR104600.
- Gly pro L C7H12N2O3 + H2O => Glycine + H+ + L-Proline in the cytosol. Aminopeptidase, encoded by k141_2530_23.
- H2O + Proline-histidine-glutamine tripeptide => L-Glutamate + L-Histidine + L-Proline in the cytosol. Aminopeptidase, encoded by k141_2530_23.
- H2O + Lysine-glutamine-glycine tripeptide => L-Glutamate + Glycine + L-Lysine in the cytosol. Aminopeptidase, encoded by k141_2530_23.
- Glycine-glycine-glutamine tripeptide + H2O => L-Glutamine + 2 Glycine in the cytosol. Aminopeptidase, encoded by k141_2530_23.
- H2O + Serine-glutamine-glycine tripeptide => L-Glutamate + Glycine + L-Serine in the cytosol. Aminopeptidase, encoded by k141_2530_23.
- 4-Phospho-L-aspartate + NADPH + H+ <=> L-Aspartate 4-semialdehyde + NADP+ + Phosphate in the cytosol. Aspartate-semialdehyde dehydrogenase, encoded by k141_1079_97.
- L-Aspartate 4-semialdehyde + H+ + NADPH + Putrescine => Carboxyspermidine + H2O + NADP+ in the cytosol. Carboxyspermidine dehydrogenase (EC 1.5.1.43), encoded by k141_1666_41. Rhea 34111, 34112; KEGG R09079; MetaNetX MNXR96936.
- Carboxyspermidine + H+ => CO2 + Spermidine in the cytosol. Carboxynorspermidine decarboxylase (EC 4.1.1.96), encoded by k141_2640_53. Rhea 34095, 34096; KEGG R09081; MetaNetX MNXR96935.
- 5-O-(1-Carboxyvinyl)-3-phosphoshikimate => Chorismate + Phosphate in the cytosol. Chorismate synthase, encoded by k141_1916_22.
- O-Acetyl-L-serine + L-Homocysteine => Acetate + L-Cystathionine + H+ in the cytosol. Cystathionine gamma-lyase, encoded by k141_1650_61.
- D-Erythrose 4-phosphate + H2O + Phosphoenolpyruvate => 2-Dehydro-3-deoxy-D-arabino-heptonate 7-phosphate + Phosphate in the cytosol. 3-deoxy-D-arabino-heptulosonate 7-phosphate synthetase, encoded by k141_1444_217.
- Acetyl-CoA + 2-Oxoglutarate + H2O + 2 H+ => CoA + 2 Hydroxybutane 1 2 4 tricarboxylate C7H7O7 in the cytosol. Homocitrate synthase, encoded by k141_2550_2 or k141_2550_5. MetaNetX MNXR100572.
- 3-Carboxy-2-hydroxy-4-methylpentanoate + NAD+ => (2S)-2-isopropyl-3-oxosuccinate + H+ + NADH in the cytosol. 3-isopropylmalate dehydrogenase, encoded by k141_2550_6.
- (2S)-2-isopropyl-3-oxosuccinate + H+ => 4-Methyl-2-oxopentanoate + CO2 in the cytosol. (2S)-2-isopropyl-3-oxosuccinate decarboxylation (spontaneous), no gene assigned.
- LL-2,6-Diaminoheptanedioate + 2-Oxoglutarate => L-Glutamate + H2O + H+ + 2,3,4,5-Tetrahydrodipicolinate in the cytosol. LL-diaminopimelate aminotransferase (EC 2.6.1.83), encoded by k141_2782_81. Rhea 23988, 23989; KEGG R07613; MetaNetX MNXR97144.
- L-Histidinol + NAD+ => H+ + L-Histidinal + NADH in the cytosol. L-Histidinol NAD oxidoreductase, encoded by k141_1665_45.
- H2O + L-Histidinal + NAD+ => 2 H+ + L-Histidine + NADH in the cytosol. L-Histidinal NAD oxidoreductase, encoded by k141_1665_45.
- H2O + 1-(5-Phosphoribosyl)-ATP => Diphosphate + 1-(5-Phosphoribosyl)-AMP + H+ in the cytosol. Phosphoribosyl-ATP pyrophosphatase, encoded by k141_1582_16.
- 2-Methylbutanoyl-CoA + Phosphate => 2 methylbutanoyl p + CoA in the cytosol. 2 oxobutanoyl coa phosphotransacetylation, encoded by k141_1079_121.
- 2 methylbutanoyl p + ADP => 2 methyl butanoic acid + ATP in the cytosol. 2 methylbutanoyl p acyl kinase, encoded by k141_1079_122.
- Isovaleryl-CoA + Phosphate => CoA + Isovaleryl phosphate in the cytosol. Isovaleryl coa phosphotransacetylation, encoded by k141_1079_121.
- ADP + Isovaleryl phosphate => 3 methylbutanoic acid + ATP in the cytosol. Isovaleryl p acyl kinase, encoded by k141_1079_122.
- Isobutyryl-CoA + Phosphate => CoA + Isobutyryl phosphate in the cytosol. Isobutyryl phosphotransacetylase, encoded by k141_1079_121.
- ADP + Isobutyryl phosphate => 2 methylpropanoic acid + ATP in the cytosol. Isobutyryl p acyl kinase, encoded by k141_1079_122.
- 2 methylpropanoic acid [cytosol] + H+ [cytosol] <=> 2 methylpropanoic acid [extracellular space] + H+ [extracellular space]. 2 methylpropanoic acid transport H symport, no gene assigned.
- ATP + Shikimate => ADP + Shikimate 5-phosphate + H+ in the cytosol. Shikimate kinase, encoded by k141_2452_84.
- L-Homoserine + O-Phospho-L-serine => O-Phospho-L-homoserine + L-Serine in the cytosol. Phosphoserine:homoserine phosphotransferase, no gene assigned. MetaNetX MNXR104599.

Genes: k141_1916_12, k141_1079_122, k141_1916_15, k141_1714_33, k141_97_3, k141_2530_23, k141_2793_21, k141_1079_97, k141_1650_89, k141_2782_92, k141_2782_93, k141_1916_22, k141_2640_53, k141_1666_41, k141_1650_61, k141_1444_217, k141_2550_2, k141_2550_5, k141_2550_6, k141_1916_48, k141_2782_81, k141_1665_45, k141_1582_16, k141_1079_121, k141_2452_84

Subsystem: Amino Acid Metabolism